One subsystem of AGORA2 Escherichia coli MP021017 5, a genome-scale metabolic model of Escherichia coli MP021017 5, version 2.01: 5 reactions and 8 genes.

reaction | equation | compartment | EC | gene rule | PMID
6-phospho-3-hexuloisomerase | D-arabino-6-Phospho-hex-3-ulose <=> D-Fructose 6-phosphate | cytosol | 5.3.1.27 | ECMP0210175_RS19980 or WP_001465685.1 or WP_001688176.1 or WP_001149592.1 | -
alpha,beta-Dihydroxyethyl-TPP:formaldehyde glycolaldehydetransferase | alpha,beta-Dihydroxyethyl-ThDP + formaldehyde <=> glycerone + H+ + Thiamine diphosphate | cytosol | - | WP_001687258.1 | -
D-Xylulose-5-phosphate:formaldehyde glycolaldehydetransferase | formaldehyde + D-xylulose 5-phosphate(2-) <=> glycerone + Glyceraldehyde 3-phosphate | cytosol | - | WP_001687258.1 | -
formaldehyde dehydrogenase | hydroxymethylglutathione + NAD+ <=> S-formylglutathionate(1-) + H+ + NADH | cytosol | 1.1.1, 1.1.1.284 | WP_001687246.1 or ECMP0210175_RS01465 | -
S-(hydroxymethyl)glutathione:NADP+ oxidoreductase | S-(hydroxymethyl)glutathione(1-) + NADP+ <=> S-formylglutathionate(1-) + H+ + NADPH | cytosol | 1.1.1.284 | WP_001408581.1 or (WP_001687246.1 or ECMP0210175_RS01465) | -

Genes: ECMP0210175_RS19980, WP_001465685.1, WP_001688176.1, WP_001149592.1, WP_001687258.1, WP_001687246.1, ECMP0210175_RS01465, WP_001408581.1

Subsystem: Methane metabolism